# Cardiolipin Biosynthesis CL(16:0/20:3(11Z,14Z,17Z)/20:4(5Z,8Z,11Z,14Z)/20:5(5Z,8Z,11Z,14Z,17Z)) (SMP0207319)

Organism: Homo sapiens
Category: Metabolite Pathway / Metabolic

## Summary
Cardiolipin (CL) is an important component of the inner mitochondrial membrane where it constitutes about 20% of the total lipid composition. It is essential for the optimal function of numerous enzymes that are involved in mitochondrial energy metabolism (Wikipedia). Cardiolipin biosynthesis occurs mainly in the mitochondria, but there also exists an alternative synthesis route for CDP-diacylglycerol that takes place in the endoplasmic reticulum. This second route may supplement this pathway. All membrane-localized enzymes are coloured dark green in the image. First, dihydroxyacetone phosphate (or glycerone phosphate) from glycolysis is used by the cytosolic enzyme glycerol-3-phosphate dehydrogenase [NAD(+)] to synthesize sn-glycerol 3-phosphate. Second, the mitochondrial outer membrane enzyme glycerol-3-phosphate acyltransferase esterifies an acyl-group to the sn-1 position of sn-glycerol 3-phosphate to form 1-acyl-sn-glycerol 3-phosphate (lysophosphatidic acid or LPA). Third, the enzyme 1-acyl-sn-glycerol-3-phosphate acyltransferase converts LPA into phosphatidic acid (PA or 1,2-diacyl-sn-glycerol 3-phosphate) by esterifying an acyl-group to the sn-2 position of the glycerol backbone. PA is then transferred to the inner mitochondrial membrane to continue cardiolipin synthesis. Fourth, magnesium-dependent phosphatidate cytidylyltransferase catalyzes the conversion of PA into CDP-diacylglycerol. Fifth, CDP-diacylglycerol--glycerol-3-phosphate 3-phosphatidyltransferase synthesizes phosphatidylglycerophosphate (PGP). Sixth, phosphatidylglycerophosphatase and protein-tyrosine phosphatase dephosphorylates PGP to form phosphatidylglycerol (PG). Last, cardiolipin synthase catalyzes the synthesis of cardiolipin by transferring a phosphatidyl group from a second CDP-diacylglycerol to PG. It requires a divalent metal cation cofactor.

## Reactions among these elements
1. Dihydroxyacetone phosphate + NADH => Glycerol 3-phosphate + NAD; enzyme: Glycerol-3-phosphate dehydrogenase [NAD(+)], cytoplasmic (GPD1)

## Proteins
Glycerol-3-phosphate dehydrogenase [NAD(+)], cytoplasmic (GPD1, P21695); 1-Acyl-sn-glycerol-3-phosphate acyltransferase epsilon (AGPAT5, Q9NUQ2); Phosphatidate cytidylyltransferase 2 (CDS2, O95674); CDP-diacylglycerol--glycerol-3-phosphate 3-phosphatidyltransferase, mitochondrial (PGS1, Q32NB8); Phosphatidylglycerophosphatase and protein-tyrosine phosphatase 1 (PTPMT1, Q8WUK0); Cardiolipin synthase (CRLS1, Q9UJA2); Glycerol-3-phosphate acyltransferase

## Genes in the diagram
GPAM

## Metabolites
CDP-DG(20:4(5Z,8Z,11Z,14Z)/20:5(5Z,8Z,11Z,14Z,17Z)); Coenzyme A; Cytidine monophosphate; Cytidine triphosphate; Dihydroxyacetone phosphate; Eicosatrienoyl-CoA; Glycerol 3-phosphate; Hydrogen Ion; LysoPA(16:0/0:0); NAD; NADH; PG(16:0/16:0); Phosphate; Pyrophosphate; Water

## References
PMID 16678169, PMID 21173190, PMID 22409430, PMID 18238778, PMID 24549054, PMID 7772607, PMID 14702039, PMID 17974005